AGORA2 Enterococcus faecalis B3336: Arginine and proline metabolism
Organism: Enterococcus faecalis B3336
14 reactions and 19 genes.

reaction | equation | compartment | EC | gene rule | PMID
5-deoxyadenosine nuclosidase | 5-Deoxyadenosine + H2O → 5-deoxyribose + Adenine | cytosol | - | - | -
Adenosylmethionine Decarboxylase | S-Adenosyl-L-methionine + H+ → S-Adenosylmethioninamine + CO2 | cytosol | 4.1.1.50 | - | -
Agmantine deiminase | agmatinium(2+) + H2O → N-Carbamoylputrescine + Ammonium | cytosol | 3.5.3.12 | SQ3_RS09300 | -
Arginine deiminase | L-arginine + H2O → L-citrulline + Ammonium | cytosol | 3.5.3.6 | SQ3_RS04505 | -
Carbamate kinase | ATP + CO2 + Ammonium ⇌ ADP + Carbamoyl phosphate + 2 H+ | cytosol | 2.7.2.2 | SQ3_RS07615 or SQ3_RS04515 or SQ3_RS17535 or SQ3_RS09305 | -
L-Erythro-4-Hydroxyglutamate:2-Oxoglutarate Aminotransferase | 2-Oxoglutarate + erythro-4-hydroxy-L-glutamate(1-) → 4-hydroxy-2-oxoglutarate(2-) + L-glutamate | cytosol | 2.6.1.1 | SQ3_RS16745 or SQ3_RS10015 or SQ3_RS04570 | -
2-dehydro-3-deoxy-phosphogluconate aldolase | 4-hydroxy-2-oxoglutarate(2-) ⇌ glyoxylate + Pyruvate | cytosol | 4.1.2.14 | (SQ3_RS16485 or SQ3_RS06300 or SQ3_RS07790) and (SQ3_RS07790 or SQ3_RS06300 or SQ3_RS16485) | -
glutamate 5-kinase | ATP + L-glutamate → ADP + L-Glutamate 5-phosphate | cytosol | 2.7.2.11 | 1157398.3.98.peg | -
Glutamate-5-semialdehyde dehydrogenase, reversible | L-Glutamate 5-phosphate + H+ + NADPH ⇌ L-Glutamate 5-semialdehyde + NADP+ + phosphate | cytosol | 1.2.1.41 | 1157398.3.97.peg | -
ornithine transacetylase | N(2)-acetyl-L-ornithine + L-glutamate ⇌ N-acetyl-L-glutamate(2-) + Ornithine | cytosol | 2.3.1.35 | 1157398.3.2329_17.peg or 1157398.3.2885_17.peg | -
ornithine transaminase | 2-Oxoglutarate + Ornithine → L-Glutamate 5-semialdehyde + L-glutamate | cytosol | 2.6.1.13 | - | -
methylthioadenosine nucleosidase | 5-Methylthioadenosine + H2O → 5-Methylthio-D-ribose + Adenine | cytosol | 3.2.2.16 | SQ3_RS18095 and SQ3_RS18095 | -
L-ProlineNADP+ 5-oxidoreductase | NADP+ + L-proline ⇌ 1-Pyrroline-5-carboxylate + 2 H+ + NADPH | cytosol | 1.5.1.2 | SQ3_RS16975 or SQ3_RS10355 | -
L-ProlineNAD+ 5-Oxidoreductase | NAD+ + L-proline → 1-Pyrroline-5-carboxylate + 2 H+ + NADH | cytosol | 1.5.1.2, 1.5.99.8 | SQ3_RS16975 or SQ3_RS10355 | -

Genes: SQ3_RS09300, SQ3_RS04505, SQ3_RS07615, SQ3_RS04515, SQ3_RS17535, SQ3_RS09305, SQ3_RS16485, SQ3_RS06300, SQ3_RS07790, SQ3_RS16745, SQ3_RS10015, SQ3_RS04570, 1157398.3.97.peg, 1157398.3.98.peg, SQ3_RS18095, 1157398.3.2329_17.peg, 1157398.3.2885_17.peg, SQ3_RS16975, SQ3_RS10355